AGORA 1.03 Eubacterium dolichum DSM 3991: Valine, leucine, and isoleucine metabolism
Organism: Eubacterium dolichum DSM 3991
4 reactions and 3 genes.

reaction | equation | compartment | EC | gene rule | PMID
ACOAD20: (S)-2-methylbutanoyl-CoA:oxygen 2,3-oxidoreductase | 2 2-methylbutanoyl-CoA(4-) + O2 -> 2 2-methylcrotonoyl-CoA(4-) + 2 H2O | cytosol | 1.3.99.2 | 428127.7.peg.1747 or 428127.7.peg.92 | -
ACOADH2: acyl-CoA dehydrogenase (Isobutiryl-CoA) | 2 isobutyryl-CoA(4-) + O2 -> 2 2-Methylprop-2-enoyl-CoA + 2 H2O | cytosol | 1.3.99.2 | 428127.7.peg.1747 or 428127.7.peg.92 | -
MACCOAT: 2-Methylacetyl-CoA thiolase | 2-methylacetoacetyl-CoA(4-) + CoA -> Acetyl-CoA + Propanoyl-CoA | cytosol | 2.3.1.16, 2.3.1.9 | 428127.7.peg.1746 | -
OMCDC: 2-Oxo-4-methyl-3-carboxypentanoate decarboxylation | 3-Carboxy-4-methyl-2-oxopentanoate + H+ -> 4-methyl-2-oxopentanoate + CO2 | cytosol | 1.1.1.85 | - | -